A KEGG organism pathway
Organism: Mycobacterium tuberculosis RGTB423 (Prokaryotes > Bacteria > Actinomycetota > Mycobacterium)
Derived from the reference map by orthology, which does not show that the pathway is active here.
Only part of this genome's gene assignments is listed here.

[Interactions and regulation (reference wiring, genes placed by orthology)]
  Key: -> activation, -| inhibition, => induced expression, =| repressed expression, --- binding, -+- dissociation, ..> indirect effect, -/- lost interaction, ... state change.
  MRGA423_12880 [penP] -| beta-Lactam antibiotics
  beta-Lactam antibiotics -| MRGA423_13465 [ftsI]
  beta-Lactam antibiotics -> MRGA423_23100 [oppB]/MRGA423_23095 [oppC]/MRGA423_23090 [oppF] (indirect effect)
  MRGA423_23100 [oppB]/MRGA423_23095 [oppC]/MRGA423_23090 [oppF] -> MRGA423_01535 [nagZ] (indirect effect)
  MRGA423_01535 [nagZ] -| MRGA423_11540 [blaI] (indirect effect)
  MRGA423_11540 [blaI] =| MRGA423_12880 [penP]

[Genes]
  MRGA423_01535: hypothetical protein [K01207; EC 3.2.1.52]
  MRGA423_11540: CopY family transcriptional regulator [K02171]
  MRGA423_13465: penicillin-binding membrane protein pbpB [K03587; EC 3.4.16.4]
  MRGA423_23090: dipeptide-transport ATP-binding protein ABC transporter DPPD [K10823, K15583]
  MRGA423_23100: dipeptide-transport integral membrane protein ABC transporter DPPB [K15581]
  MRGA423_23095: putative dipeptide-transport integral membrane protein ABC transporter DPPC [K15582]
  MRGA423_12880: class A beta-lactamase blaC [K17836; EC 3.5.2.6]

This pathway is beta-Lactam resistance - Mycobacterium tuberculosis RGTB423.
KEGG pathway mti01501
Class: Human Diseases > Drug resistance: antimicrobial

[Modules complete in this genome]
  beta-Lactam resistance, Bla system (M00627)
